Bacteria_sp_5 (MetabioinfomicsLab/Sanguineti_2025_code): vitamin K-epoxide cycle
Organism: an organism or community that the file does not name
9 reactions and 9 genes.

reaction | equation | compartment | EC | gene rule | PMID
quinone reductase | H+ + NADH + Menaquinone 7 → NAD + mql7 | cytosol | 7.1.1.2, 1.6.5.3 | (mca_mca_bin_89263_contig_123075_4144_3569 or mca_mca_bin_89263_contig_37877_1101_16 or mca_mca_bin_89263_contig_93167_3281_2160 or mca_mca_bin_89263_contig_93167_2069_120 or mca_mca_bin_89263_contig_96491_2263_812) and mca_mca_bin_89263_contig_141469_1223_3 | -
NADH:quinone oxidoreductase | H+ + NADH + Chinone → NAD + Quinol | cytosol | 1.6.5.2 | mca_mca_bin_89263_contig_129135_2960_2520 and mca_mca_bin_89263_contig_129135_1624_506 and mca_mca_bin_89263_contig_93167_3281_2160 and mca_mca_bin_89263_contig_93167_2069_6 and mca_mca_bin_89263_contig_96491_2263_812 | -
quinone reductase | H+ + NADH + 2-Demethylmenaquinone 8 → NAD + 2-Demethylmenaquinol 8 | cytosol | 7.1.1.2, 1.6.5.3 | (mca_mca_bin_89263_contig_123075_4144_3569 or mca_mca_bin_89263_contig_37877_1101_16 or mca_mca_bin_89263_contig_93167_3281_2160 or mca_mca_bin_89263_contig_93167_2069_120 or mca_mca_bin_89263_contig_96491_2263_812) and mca_mca_bin_89263_contig_141469_1223_3 | -
quinone reductase | H+ + NADPH + Ubiquinone-8 → NADP + Ubiquinol-8 | cytosol | 1.6.5.2 | mca_mca_bin_89263_contig_129135_2960_2520 and mca_mca_bin_89263_contig_129135_1624_506 and mca_mca_bin_89263_contig_93167_3281_2160 and mca_mca_bin_89263_contig_93167_2069_6 and mca_mca_bin_89263_contig_96491_2263_812 | -
quinone reductase | H+ + NADPH + 2-Demethylmenaquinone 8 → NADP + 2-Demethylmenaquinol 8 | cytosol | 1.6.5.2 | mca_mca_bin_89263_contig_129135_2960_2520 and mca_mca_bin_89263_contig_129135_1624_506 and mca_mca_bin_89263_contig_93167_3281_2160 and mca_mca_bin_89263_contig_93167_2069_6 and mca_mca_bin_89263_contig_96491_2263_812 | -
quinone reductase | H+ + NADPH + Menaquinone6 → NADP + Menaquinol6 | cytosol | 1.6.5.2 | mca_mca_bin_89263_contig_129135_2960_2520 and mca_mca_bin_89263_contig_129135_1624_506 and mca_mca_bin_89263_contig_93167_3281_2160 and mca_mca_bin_89263_contig_93167_2069_6 and mca_mca_bin_89263_contig_96491_2263_812 | -
quinone reductase | H+ + NADPH + 2-demethylmenaquinone-6 → NADP + 2-[(2E,6E,10E,14E,18E)-3,7,11,15,19,23-hexamethyltetracosa-2,6,10,14,18,22-hexaen-1-yl]naphthalene-1,4-diol | cytosol | 1.6.5.2 | mca_mca_bin_89263_contig_129135_2960_2520 and mca_mca_bin_89263_contig_129135_1624_506 and mca_mca_bin_89263_contig_93167_3281_2160 and mca_mca_bin_89263_contig_93167_2069_6 and mca_mca_bin_89263_contig_96491_2263_812 | -
quinone reductase | H+ + NADH + 2-demethylmenaquinone-6 → NAD + 2-[(2E,6E,10E,14E,18E)-3,7,11,15,19,23-hexamethyltetracosa-2,6,10,14,18,22-hexaen-1-yl]naphthalene-1,4-diol | cytosol | 1.6.5.2 | mca_mca_bin_89263_contig_129135_2960_2520 and mca_mca_bin_89263_contig_129135_1624_506 and mca_mca_bin_89263_contig_93167_3281_2160 and mca_mca_bin_89263_contig_93167_2069_6 and mca_mca_bin_89263_contig_96491_2263_812 | -
quinone reductase | H+ + NADH + Menaquinone6 → NAD + Menaquinol6 | cytosol | 1.6.5.2 | mca_mca_bin_89263_contig_129135_2960_2520 and mca_mca_bin_89263_contig_129135_1624_506 and mca_mca_bin_89263_contig_93167_3281_2160 and mca_mca_bin_89263_contig_93167_2069_6 and mca_mca_bin_89263_contig_96491_2263_812 | -

Genes: mca_mca_bin_89263_contig_123075_4144_3569, mca_mca_bin_89263_contig_37877_1101_16, mca_mca_bin_89263_contig_93167_3281_2160, mca_mca_bin_89263_contig_93167_2069_120, mca_mca_bin_89263_contig_96491_2263_812, mca_mca_bin_89263_contig_141469_1223_3, mca_mca_bin_89263_contig_129135_2960_2520, mca_mca_bin_89263_contig_129135_1624_506, mca_mca_bin_89263_contig_93167_2069_6